AGORA2 Enterococcus faecalis B1290: ROS detoxification
Organism: Enterococcus faecalis B1290
3 reactions and 3 genes.

- 2 proton + 2 superoxide -> Hydrogen peroxide + O2 in the cytosol. Superoxide Dismutase (EC 1.15.1.1), encoded by QAG_RS19510.
- Hydrogen peroxide + Reduced thioredoxin -> 2 Water + Oxidized thioredoxin in the cytosol. hydrogen peroxide reductase (thioredoxin) (EC 1.11.1.7), encoded by QAG_RS05835.
- 2 Hydrogen peroxide -> 2 Water + O2 in the cytosol. Hydrogen-Peroxide:Hydrogen-Peroxide Oxidoreductase Ec:1.11.1.6, encoded by QAG_RS06750.